Glycerolipid metabolism in Runella slithyformis DSM 19594
Subsystem of KBase model GCF_000218895.1, a genome-scale metabolic model of Runella slithyformis DSM 19594. It holds 3 reactions and 8 genes.
The model file names no subsystems; reactions are grouped by the subsystem or pathway that their identifiers have in BiGG, VMH, KEGG or MetaCyc, so a group may be only a fragment of its pathway.

- ATP + Glycerol ⇌ ADP + H+ + Glycerol-3-phosphate in the cytosol. ATP:glycerol 3-phosphotransferase (EC 2.7.1.30), encoded by RUNSL_RS18330.
- NAD + Glycerol ⇌ NADH + H+ + D-Glyceraldehyde in the cytosol. Glycerol:NAD+ oxidoreductase (EC 1.1.1.-, 1.1.1.1, 1.1.1.21), encoded by RUNSL_RS17625 and RUNSL_RS09125 and RUNSL_RS17490.
- H2O + NAD + D-Glyceraldehyde → NADH + 2 H+ + Glycerate in the cytosol. D-Glyceraldehyde:NAD+ oxidoreductase (EC 1.2.1.3), encoded by RUNSL_RS12805 and RUNSL_RS13805 and RUNSL_RS23800 and RUNSL_RS11905.

Genes: RUNSL_RS18330, RUNSL_RS17625, RUNSL_RS09125, RUNSL_RS17490, RUNSL_RS12805, RUNSL_RS13805, RUNSL_RS23800, RUNSL_RS11905